AGORA2 Escherichia coli PA10: Pentose and glucuronate interconversions
Organism: Escherichia coli PA10
14 reactions and 15 genes.

1. arabinose-5-phosphate isomerase, EC 5.3.1.13
   D-ribulose 5-phosphate(2-) <-> D-Arabinose 5-phosphate  (cytosol)
   Genes: ECPA10_RS22865
   MetaNetX MNXR300

2. altronate hydrolase, EC 4.2.1.7
   D-Altronate -> 2-Dehydro-3-deoxy-D-gluconate + H2O  (cytosol)
   Genes: ECPA10_RS22320
   MetaNetX MNXR686

3. 2-dehydro-3-deoxygluconokinase, EC 2.7.1.178, 2.7.1.45
   2-Dehydro-3-deoxy-D-gluconate + ATP -> 2-Dehydro-3-deoxy-D-gluconate 6-phosphate + ADP + H+  (cytosol)
   Genes: ECPA10_RS24635

4. L-arabinose isomerase, EC 5.3.1.4
   L-arabinose <-> L-Ribulose  (cytosol)
   Genes: ECPA10_RS00690
   MetaNetX MNXR5440

5. glucuronate isomerase (D-glucuronate), EC 5.3.1.12
   D-glucuronate <-> D-Fructuronate  (cytosol)
   Genes: ECPA10_RS22325
   MetaNetX MNXR2849

6. Mannonate oxidoreductase, EC 1.1.1.57
   D-Mannonate + NAD+ <-> D-Fructuronate + H+ + NADH  (cytosol)
   Genes: ECPA10_RS11545 or ECPA10_RS29185
   MetaNetX MNXR3421

7. glucuronate isomerase (D-galacturonate), EC 5.3.1.12
   D-Galacturonate <-> D-Tagaturonate  (cytosol)
   Genes: ECPA10_RS22325
   MetaNetX MNXR84894

8. tagaturonate reductase, EC 1.1.1.58
   D-Altronate + NAD+ <-> H+ + NADH + D-Tagaturonate  (cytosol)
   Genes: ECPA10_RS11420
   MetaNetX MNXR4977

9. 3-keto-L-gulonate 6-phosphate decarboxylase, EC 4.1.1.85
   3-keto-L-gulonate-6-phosphate + H+ -> CO2 + L-Xylulose 5-phosphate  (cytosol)
   Genes: ECPA10_RS28600
   MetaNetX MNXR3177

10. L-ribulose-5-phosphate 3-epimerase, EC 5.1.3.22, 5.-.-.-
   L-Ribulose 5-phosphate <-> L-Xylulose 5-phosphate  (cytosol)
   Genes: 1005494.3.4285_38.peg or 1005494.3.5219_37.peg
   MetaNetX MNXR5347

11. D-mannonate hydrolyase, EC 4.2.1.8
   D-Mannonate -> 2-Dehydro-3-deoxy-D-gluconate + H2O  (cytosol)
   Genes: ECPA10_RS29180
   MetaNetX MNXR3617

12. L-ribulose-phosphate 4-epimerase, EC 5.1.3.4
   L-Ribulose 5-phosphate <-> D-xylulose 5-phosphate(2-)  (cytosol)
   Genes: ECPA10_RS00685
   MetaNetX MNXR4588

13. Rhamnulokinase, EC 2.7.1.5
   ATP + L-xylulose <-> ADP + H+ + L-Xylulose 1-phosphate  (cytosol)
   Genes: ECPA10_RS26945
   MetaNetX MNXR73818

14. xylose isomerase, EC 5.3.1.5
   aldehydo-D-xylose <-> D-xylulose  (cytosol)
   Genes: ECPA10_RS24880
   MetaNetX MNXR93714

Genes: ECPA10_RS22865, ECPA10_RS22320, ECPA10_RS00690, ECPA10_RS24635, ECPA10_RS22325, ECPA10_RS28600, ECPA10_RS11545, ECPA10_RS29185, ECPA10_RS29180, 1005494.3.4285_38.peg, 1005494.3.5219_37.peg, ECPA10_RS00685, ECPA10_RS26945, ECPA10_RS11420, ECPA10_RS24880